SRR9205705.asm1 (Gibbons-Lab/2021_microbiome_course_data): Cell Wall/Membrane/Envelope Metabolism
Organism: an organism or community that the file does not name
3 reactions and 3 genes.
The model file names no subsystems; reactions are grouped by the subsystem or pathway that their identifiers have in BiGG, VMH, KEGG or MetaCyc, so a group may be only a fragment of its pathway.

1. Myo-inositol 1-phosphatase (MI1PP_1)
   H2O + 1D-myo-Inositol 1-phosphate -> Myo-Inositol + Phosphate  (cytosol)
   Genes: k141_17_34

2. UDP-N-acetylglucosamine 1-carboxyvinyltransferase (UAGCVT_1)
   Phosphoenolpyruvate + UDP-N-acetyl-D-glucosamine -> Phosphate + UDP-N-acetyl-3-O-(1-carboxyvinyl)-D-glucosamine  (cytosol)
   Genes: k141_45_99

3. UDP-N-acetylglucosamine-N-acetylmuramyl-(pentapeptide)pyrophosphoryl-undecaprenol N-acetylglucosamine transferase (UAGPT2_1)
   Undecaprenyl-diphospho-N-acetylmuramoyl-L-alanyl-gamma-D-glutamyl-L-lysyl-D-alanyl-D-alanine + UDP-N-acetyl-D-glucosamine <-> Undecaprenyl-diphospho-N-acetylmuramoyl-(N-acetylglucosamine)-L-alanyl-gamma-D-glutamyl-L-lysyl-D-alanyl-D-alanine + UDP + H+  (cytosol)
   Genes: k141_54_41